One subsystem of P3_G12 (Mvgnu/glyclact), a genome-scale metabolic model of an organism or community that the file does not name: 5 reactions and 7 genes.
The model file names no subsystems; reactions are grouped by the subsystem or pathway that their identifiers have in BiGG, VMH, KEGG or MetaCyc, so a group may be only a fragment of its pathway.

- Adenosine 5'-phosphosulfate + Reduced thioredoxin => AMP + 2 H+ + Sulfite + Oxidized thioredoxin in the cytosol. Adenosine 5'-phosphosulfate reductase; (EC 1.8.4.10), encoded by LHLLFIHP_00965 or LHLLFIHP_01916 or LHLLFIHP_03407 or LHLLFIHP_03444.
- Reduced FMN + O2 + Pentanesulfonate => FMN C17H19N4O9P + H2O + H+ + Pentanal + Sulfite in the cytosol. FMNH2 dependent monooxygenase  pentanesulfonate, no gene assigned.
- Dimethyl sulfone + 2 Reduced FMN + 2 O2 => Formaldehyde + 2 FMN C17H19N4O9P + 2 H2O + 5 H+ + Methanesulfonate in the cytosol. FMNH2 dependent dimethylsulfone monooxygenase, encoded by LHLLFIHP_02123.
- Bimane conjugated mycothiol (mtb) + H2O => Acetyl-cystine-bimane + 1D-myo-inositol 2-deoxy-D-glucopyranoside in the cytosol. MSHAMID, encoded by LHLLFIHP_02631.
- Acetyl-CoA + Cys-1D-myo-inositol 2-deoxy-D-glucopyranoside => CoA + Mycothiol (reduced) in the cytosol. Mycothiol synthase, encoded by LHLLFIHP_00376.

Genes: LHLLFIHP_00965, LHLLFIHP_01916, LHLLFIHP_03407, LHLLFIHP_03444, LHLLFIHP_02123, LHLLFIHP_02631, LHLLFIHP_00376

Subsystem: Sulfur metabolism